C_beijerinckii_791 (DriesClose/Validation-PaRMMoSaHN): L-proline biosynthesis I
Organism: an organism or community that the file does not name
9 reactions and 3 genes.

reaction | equation | compartment | EC | gene rule | PMID
ATP:L-glutamate 5-phosphotransferase | ATP + L-Glutamate ⇌ ADP + L-Glutamyl 5-phosphate | cytosol | 2.7.2.11 | HFBJIN_00170 | -
L-glutamate-5-semialdehyde:NADP+ 5-oxidoreductase (phosphorylating) | H+ + NADPH + L-Glutamyl 5-phosphate → Phosphate + NADP + L-Glutamate5-semialdehyde | cytosol | 1.2.1.41 | HFBJIN_00175 | -
L-glutamate 5-semialdehyde dehydratase (spontaneous) | L-Glutamate5-semialdehyde → H2O + H+ + 1-Pyrroline-5-carboxylate | cytosol | - | - | -
L-Proline:NAD+ 5-oxidoreductase | 2 H+ + NADH + 1-Pyrroline-5-carboxylate → NAD + L-Proline | cytosol | 1.5.1.2 | HFBJIN_26300 | -
proline oxidase | L-Proline + Ubiquinone-8 → H+ + 1-Pyrroline-5-carboxylate + Ubiquinol-8 | cytosol | 1.5.1.2 | HFBJIN_26300 | -
L-Proline:NADP+ 5-oxidoreductase | 2 H+ + NADPH + 1-Pyrroline-5-carboxylate → NADP + L-Proline | cytosol | 1.5.1.2 | HFBJIN_26300 | -
trans-4-Hydroxy-L-proline:NAD+ 5-oxidoreductase | NAD + trans-4-Hydroxy-L-proline → 2 H+ + NADH + 3-Hydroxy-L-1-pyrroline-5-carboxylate | cytosol | 1.5.1.2 | HFBJIN_26300 | -
trans-4-Hydroxy-L-proline:NADP+ 5-oxidoreductase | NADP + trans-4-Hydroxy-L-proline → 2 H+ + NADPH + 3-Hydroxy-L-1-pyrroline-5-carboxylate | cytosol | 1.5.1.2 | HFBJIN_26300 | -
(S)-4-Amino-5-oxopentanoate:NADP+ 5-oxidoreductase | NADPH + L-Glutamyl 1-phosphate → Phosphate + NADP + L-Glutamate1-semialdehyde | cytosol | 1.2.1.41 | HFBJIN_00175 | -